Threonine and Lysine Metabolism in an organism or community that the file does not name
Subsystem of AA4 (Toepfer-Lab/C7-maize-syncom), a genome-scale metabolic model of an organism or community that the file does not name. It holds 18 reactions and 26 genes.
The model file names no subsystems; reactions are grouped by the subsystem or pathway that their identifiers have in BiGG, VMH, KEGG or MetaCyc, so a group may be only a fragment of its pathway.

1. Aminopropanol dehydrogenase reversible, EC 1.1.1.75, 2.3.1.37
   Aminoacetone + H+ + NADH <-> 1-Aminopropan-2-ol + NAD+  (cytosol)
   Genes: WP_032679239.1

2. Aspartate kinase, EC 2.7.2.4
   L-Aspartate + ATP <-> 4-Phospho-L-aspartate + ADP  (cytosol)
   Genes: WP_014168184.1 or WP_020883947.1 or WP_079231424.1

3. Aspartate-semialdehyde dehydrogenase, EC 1.2.1.11
   L-Aspartate 4-semialdehyde + NADP+ + Phosphate <-> 4-Phospho-L-aspartate + H+ + NADPH  (cytosol)
   Genes: WP_014171035.1 or WP_014171986.1 or WP_079231083.1

4. L-allo-threonine dehydrogenase, EC 1.1.1.381
   L-Allo-threonine + NADP+ <-> L-2-Amino-3-oxobutanoate + H+ + NADPH  (cytosol)
   Genes: WP_020884259.1 or WP_047955719.1

5. Homoserine dehydrogenase (NADPH), EC 1.1.1.3
   L-Homoserine + NADP+ <-> L-Aspartate 4-semialdehyde + H+ + NADPH  (cytosol)
   Genes: WP_020883947.1 or WP_079231424.1

6. Dihydrodipicolinate synthase
   L-Aspartate 4-semialdehyde + Pyruvate -> 2,3-Dihydrodipicolinate + 2 H2O + H+  (cytosol)
   Genes: WP_014171117.1 or WP_068795038.1

7. Dihydrodipicolinate reductase (NADPH), EC 1.3.1.26
   2,3-Dihydrodipicolinate + H+ + NADPH -> NADP+ + 2,3,4,5-Tetrahydrodipicolinate  (cytosol)
   Genes: WP_079231417.1

8. Tetrahydrodipicolinate succinylase, EC 2.3.1.117
   H2O + Succinyl-CoA + 2,3,4,5-Tetrahydrodipicolinate -> CoA + N-Succinyl-2-L-amino-6-oxoheptanedioate  (cytosol)
   Genes: WP_020882614.1

9. Succinyldiaminopimelate transaminase, EC 2.6.1.17
   2-Oxoglutarate + N-Succinyl-LL-2,6-diaminoheptanedioate <-> L-Glutamate + N-Succinyl-2-L-amino-6-oxoheptanedioate  (cytosol)
   Genes: WP_014169663.1 or WP_025204554.1 or WP_171032977.1

10. Homoserine kinase, EC 2.7.1.39
   ATP + L-Homoserine -> ADP + H+ + O-Phospho-L-homoserine  (cytosol)
   Genes: WP_014168558.1

11. Threonine synthase, EC 4.2.3.1
   H2O + O-Phospho-L-homoserine -> Phosphate + L-Threonine  (cytosol)
   Genes: WP_020882536.1

12. Threonine aldolase, EC 4.1.2.48, 4.1.2.5
   L-Threonine -> Acetaldehyde + Glycine  (cytosol)
   Genes: WP_020884843.1 or WP_040018155.1

13. Phospho-L-threonine phosphatase (periplasmic), EC 3.1.3
   H2O + L-Threonine O-3-phosphate -> Phosphate + L-Threonine  (periplasm)
   Genes: WP_014168217.1 or WP_079231365.1

14. Succinyl-diaminopimelate desuccinylase, EC 3.5.1.18
   H2O + N-Succinyl-LL-2,6-diaminoheptanedioate -> LL-2,6-Diaminoheptanedioate + Succinate  (cytosol)
   Genes: WP_014171110.1

15. Diaminopimelate epimerase, EC 5.1.1.7
   LL-2,6-Diaminoheptanedioate <-> Meso-2,6-Diaminoheptanedioate  (cytosol)
   Genes: WP_020882883.1

16. Diaminopimelate decarboxylase, EC 4.1.1.20
   Meso-2,6-Diaminoheptanedioate + H+ -> CO2 + L-Lysine  (cytosol)
   Genes: WP_025203335.1

17. Lysine decarboxylase, EC 4.1.1.18
   H+ + L-Lysine -> 1,5-Diaminopentane + CO2  (cytosol)
   Genes: WP_014168717.1

18. L-allo-Threonine Aldolase
   L-Allo-threonine -> Acetaldehyde + Glycine  (cytosol)
   Genes: WP_020884843.1 or WP_040018155.1